Organism: Escherichia coli SE15
Category: Metabolite Pathway / Metabolic

## Description
Phospholipids are membrane components in E. coli. The major phospholipids of E. coli are phosphatidylethanolamine, phosphatidylglycerol, and cardiolipin. All phospholipids contain sn-glycerol-3-phosphate esterified with fatty acids at the sn-1 and sn-2 positions. The reaction starts from a glycerone phosphate (dihydroxyacetone phosphate) produced in glycolysis. The glycerone phosphate is transformed into an sn-glycerol 3-phosphate (glycerol 3 phosphate) by NADPH-driven glycerol-3-phosphate dehydrogenase. sn-Glycerol 3-phosphate is transformed to a 1-acyl-sn-glycerol 3-phosphate (lysophosphatidic acid). This can be achieved by an sn-glycerol-3-phosphate acyltransferase that interacts either with a long-chain acyl-CoA or with an acyl-[acp]. The 1-acyl-sn-glycerol 3-phosphate is transformed into a 1,2-diacyl-sn-glycerol 3-phosphate (phosphatidic acid) through a 1-acylglycerol-3-phosphate O-acyltransferase. This compound is then converted into a CPD-diacylglycerol through a CTP phosphatidate cytididyltransferase. CPD-diacylglycerol can be transformed either into an L-1-phosphatidylserine or an L-1-phosphatidylglycerol-phosphate through a phosphatidylserine synthase or a phosphatidylglycerophosphate synthase, respectively. The L-1-phosphatidylserine transforms into L-1-phosphatidylethanolamine through a phosphatidylserine decarboxylase. On the other hand, L-1-phosphatidylglycerol-phosphate gets transformed into an L-1-phosphatidyl-glycerol through a phosphatidylglycerophosphatase. These 2 products combine to produce a cardiolipin and an ethanolamine. The L-1 phosphatidyl-glycerol can also interact with cardiolipin synthase resulting in a glycerol and a cardiolipin.

## References
PMID 8041620, PMID 9278503, PMID 16738553, PMID 10074094, PMID 6251087, PMID 6997313, PMID 1557036, PMID 2995358, PMID 2002065, PMID 9205837, PMID 3042771, PMID 7610040, PMID 3003065, PMID 8195097, PMID 9097040, PMID 2846511, PMID 8940025

Pathway: Phospholipid Biosynthesis CL(14:0/16:1(9Z)/14:0/19:0cycw7) (SMP0594658)